One subsystem of Path2Models BMID000000140388, a genome-scale metabolic model of Bacillus amyloliquefaciens XH7: 4 reactions and 6 genes.
The model assigns no subsystems; reactions are grouped by the KEGG pathway of their KEGG reaction, so a group may be only a fragment of its pathway. Arrows are two-way because the pipeline did not curate directions.

1. (S)-3-Hydroxybutanoyl-CoA hydro-lyase, EC 4.2.1.-, 4.2.1.116, 4.2.1.17, 4.2.1.55
   H2O + crotonoyl-CoA(4-) <-> (S)-3-hydroxybutanoyl-CoA(4-)  (intracellular)
   Genes: BAXH7_02869

2. (S)-3-Hydroxybutanoyl-CoA:NADP+ oxidoreductase, EC 1.1.1.157, 1.1.1.35
   H(+) + acetoacetyl-CoA(4-) + NADPH <-> (S)-3-hydroxybutanoyl-CoA(4-) + NADP(+)  (intracellular)
   Genes: BAXH7_02525 or BAXH7_03392

3. Acetyl-CoA:acetyl-CoA C-acetyltransferase, EC 2.3.1.16, 2.3.1.9
   CoA + acetoacetyl-CoA(4-) <-> 2 acetyl-CoA(4-)  (intracellular)
   Genes: BAXH7_01016 or BAXH7_02526

4. R03966, EC 5.3.2.-, 5.3.2.6
   (3E)-2-oxohex-3-enedioate <-> (3E)-2-oxohex-3-enedioate  (intracellular)
   Genes: BAXH7_03881

Genes: BAXH7_02869, BAXH7_01016, BAXH7_02526, BAXH7_02525, BAXH7_03392, BAXH7_03881

Subsystem: Benzoate degradation